A KEGG organism pathway
Organism: Borrelia parkeri (Prokaryotes > Bacteria > Spirochaetota > Borrelia)
The steps and any description are KEGG's general ones. This genome's genes are matched to them by orthology.

## Reaction sequence 1 (genes listed for only part of it)
Step 1: Acetyl-CoA <=> Acetoacetyl-CoA. 2 Acetyl-CoA <=> CoA + Acetoacetyl-CoA (R00238, EC 2.3.1.9). Catalysed by acetyl-CoA C-acetyltransferase: X966_00535.
Step 2: Acetoacetyl-CoA + Acetyl-CoA <=> (S)-3-Hydroxy-3-methylglutaryl-CoA. (S)-3-Hydroxy-3-methylglutaryl-CoA + CoA <=> Acetyl-CoA + H2O + Acetoacetyl-CoA (R01978, EC 2.3.3.10). Catalysed by hydroxymethylglutaryl-CoA synthase: X966_03470.
Step 3: (S)-3-Hydroxy-3-methylglutaryl-CoA <=> (R)-Mevalonate. Reaction R02082. No gene is listed for this step.
Step 4: (R)-Mevalonate <=> (R)-5-Phosphomevalonate. ATP + (R)-Mevalonate <=> ADP + (R)-5-Phosphomevalonate (R02245, EC 2.7.1.36). Catalysed by mevalonate kinase: X966_03495.
Step 5: (R)-5-Phosphomevalonate <=> (R)-5-Diphosphomevalonate. ATP + (R)-5-Phosphomevalonate <=> ADP + (R)-5-Diphosphomevalonate (R03245, EC 2.7.4.2). Catalysed by phosphomevalonate kinase: X966_03490.
Step 6: (R)-5-Diphosphomevalonate <=> Isopentenyl diphosphate. ATP + (R)-5-Diphosphomevalonate <=> ADP + Orthophosphate + Isopentenyl diphosphate + CO2 (R01121, EC 4.1.1.33). Catalysed by diphosphomevalonate decarboxylase: X966_03485.
Step 7: Isopentenyl diphosphate <=> Dimethylallyl diphosphate (R01123, EC 5.3.3.2). Catalysed by isopentenyl-diphosphate Delta-isomerase: X966_03475.

## Further reactions
(S)-3-Hydroxy-3-methylglutaryl-CoA <=> (R)-Mevalonate. (R)-Mevalonate + CoA + 2 NAD+ <=> (S)-3-Hydroxy-3-methylglutaryl-CoA + 2 NADH + 2 H+ (R02081, EC 1.1.1.88). Catalysed by hydroxymethylglutaryl-CoA reductase: X966_03480.
L-Glutamate <=> L-Glutamyl-tRNA(Glu). tRNA(Glu) + L-Glutamate + ATP <=> L-Glutamyl-tRNA(Glu) + Diphosphate + AMP (R05578, EC 6.1.1.17). Catalysed by glutamyl-tRNA synthetase: X966_01840.
2-Phosphoglycolate <=> Glycolate. 2-Phosphoglycolate + H2O <=> Glycolate + Orthophosphate (R01334, EC 3.1.3.18). Catalysed by phosphoglycolate phosphatase: X966_03435.
Glycine <=> L-Serine. 5,10-Methylenetetrahydrofolate + Glycine + H2O <=> Tetrahydrofolate + L-Serine (R00945, EC 2.1.2.1). Catalysed by glycine hydroxymethyltransferase: X966_03035.
D-Fructose 6-phosphate <=> D-Mannose 6-phosphate. D-Mannose 6-phosphate <=> D-Fructose 6-phosphate (R00772, EC 5.3.1.8). Catalysed by mannose-6-phosphate isomerase: X966_02015.
D-Mannose 6-phosphate <=> D-Mannose 1-phosphate (R01818, EC 5.4.2.8). Catalysed by phosphomannomutase: X966_04300.
Anthraniloyl-CoA <=> 2-Methylquinolin-4-ol. Anthraniloyl-CoA + 2 Malonyl-CoA <=> 2-Methylquinolin-4-ol + 3 CO2 + 3 CoA (R12049, EC 2.3.1.-). Catalysed by acyl carrier protein: acpP (X966_03585).
L-Methionine <=> S-Adenosyl-L-methionine. Orthophosphate + Diphosphate + S-Adenosyl-L-methionine <=> ATP + L-Methionine + H2O (R00177, EC 2.5.1.6). Catalysed by S-adenosylmethionine synthetase: X966_01860.
Carbamoyl phosphate <=> L-Citrulline. Carbamoyl phosphate + L-Ornithine <=> Orthophosphate + L-Citrulline (R01398, EC 2.1.3.3). Catalysed by ornithine carbamoyltransferase: X966_04340.
trans,trans-Farnesyl diphosphate <=> di-trans,poly-cis-Undecaprenyl diphosphate. trans,trans-Farnesyl diphosphate + 8 Isopentenyl diphosphate <=> di-trans,poly-cis-Undecaprenyl diphosphate + 8 Diphosphate (R06447, EC 2.5.1.31). Catalysed by undecaprenyl diphosphate synthase: X966_00590.
trans,trans-Farnesyl diphosphate <=> all-trans-Octaprenyl diphosphate. trans,trans-Farnesyl diphosphate + 5 Isopentenyl diphosphate <=> all-trans-Octaprenyl diphosphate + 5 Diphosphate (R09248, EC 2.5.1.90). Catalysed by octaprenyl-diphosphate synthase: X966_01580.
Pyruvate <=> Phosphoenolpyruvate. ATP + Pyruvate <=> ADP + Phosphoenolpyruvate (R00200, EC 2.7.1.40). Catalysed by pyruvate kinase: X966_01735.
Dimethylallyl diphosphate <=> tRNA containing 6-isopentenyladenosine. Dimethylallyl diphosphate + tRNA adenine <=> Diphosphate + tRNA containing 6-isopentenyladenosine (R01122, EC 2.5.1.75). Catalysed by tRNA dimethylallyltransferase: miaA (X966_04225).
3-Phospho-D-glycerate <=> 3-Phospho-D-glyceroyl phosphate. ATP + 3-Phospho-D-glycerate <=> ADP + 3-Phospho-D-glyceroyl phosphate (R01512, EC 2.7.2.3). Catalysed by phosphoglycerate kinase: pgk (X966_00275).
2-Phospho-D-glycerate <=> Phosphoenolpyruvate. 2-Phospho-D-glycerate <=> Phosphoenolpyruvate + H2O (R00658, EC 4.2.1.11). Catalysed by enolase 1/2/3: eno (X966_01680).
2-Phospho-D-glycerate <=> 3-Phospho-D-glycerate (R01518, EC 5.4.2.11). Catalysed by 2,3-bisphosphoglycerate-dependent phosphoglycerate mutase: gpmA (X966_03345).
Ammonia <=> Carbamoyl phosphate. ATP + Ammonia + HCO3- <=> ADP + Carbamoyl phosphate + H2O (R00150, EC 2.7.2.2). Catalysed by carbamate kinase: X966_04350.
ATP + Glycerol <=> ADP + sn-Glycerol 3-phosphate (R00847, EC 2.7.1.30). Catalysed by glycerol kinase: X966_01200.
Phosphatidate <=> CDP-diacylglycerol. CTP + Phosphatidate <=> Diphosphate + CDP-diacylglycerol (R01799, EC 2.7.7.41). Catalysed by phosphatidate cytidylyltransferase: X966_00585.
CDP-diacylglycerol <=> Phosphatidylcholine. CDP-diacylglycerol + Choline <=> CMP + Phosphatidylcholine (R05794, EC 2.7.8.24). Catalysed by phosphatidylcholine synthase: X966_01245.
Phosphatidate <=> 1-Acyl-sn-glycerol 3-phosphate. Phosphatidate + CoA <=> 1-Acyl-sn-glycerol 3-phosphate + Acyl-CoA (R02241, EC 2.3.1.51). Catalysed by 1-acyl-sn-glycerol-3-phosphate acyltransferase: X966_00185.
ADP <=> ATP. ATP + NDP <=> ADP + Nucleoside triphosphate (R00331, EC 2.7.4.6). Catalysed by nucleoside-diphosphate kinase: X966_02340.
sn-Glycerol 3-phosphate <=> Glycerone phosphate. sn-Glycerol 3-phosphate + NAD+ <=> Glycerone phosphate + NADH + H+ (R00842, EC 1.1.1.94). Catalysed by glycerol-3-phosphate dehydrogenase (NAD(P)+): X966_01820.
sn-Glycerol 3-phosphate <=> Glycerone phosphate. sn-Glycerol 3-phosphate + NADP+ <=> Glycerone phosphate + NADPH + H+ (R00844, EC 1.1.1.94). Catalysed by glycerol-3-phosphate dehydrogenase (NAD(P)+): X966_01820.
sn-Glycerol 3-phosphate <=> Glycerone phosphate. sn-Glycerol 3-phosphate + FAD <=> Glycerone phosphate + FADH2 (R00848, EC 1.1.5.3). Catalysed by glycerol-3-phosphate dehydrogenase: X966_01215.
sn-Glycerol 3-phosphate <=> 1-Acyl-sn-glycerol 3-phosphate. sn-Glycerol 3-phosphate + Acyl-CoA <=> 1-Acyl-sn-glycerol 3-phosphate + CoA (R00851, EC 2.3.1.15). Catalysed by glycerol-3-phosphate O-acyltransferase: X966_01640.
D-Fructose 6-phosphate <=> D-Fructose 1,6-bisphosphate. ATP + D-Fructose 6-phosphate <=> ADP + D-Fructose 1,6-bisphosphate (R00756, EC 2.7.1.11). Catalysed by 6-phosphofructokinase 1: X966_03710.
D-Fructose 1,6-bisphosphate <=> Glycerone phosphate + D-Glyceraldehyde 3-phosphate (R01068, EC 4.1.2.13). Catalysed by fructose-bisphosphate aldolase, class II: X966_02225.
D-Glyceraldehyde 3-phosphate <=> Glycerone phosphate (R01015, EC 5.3.1.1). Catalysed by triosephosphate isomerase (TIM): tpiA (X966_00270).
D-Glyceraldehyde 3-phosphate <=> 3-Phospho-D-glyceroyl phosphate. D-Glyceraldehyde 3-phosphate + Orthophosphate + NAD+ <=> 3-Phospho-D-glyceroyl phosphate + NADH + H+ (R01061, EC 1.2.1.12). Catalysed by glyceraldehyde 3-phosphate dehydrogenase (phosphorylating): X966_00280.
D-Ribose 5-phosphate <=> 5-Phospho-alpha-D-ribose 1-diphosphate. ATP + D-Ribose 5-phosphate <=> AMP + 5-Phospho-alpha-D-ribose 1-diphosphate (R01049, EC 2.7.6.1). Catalysed by ribose-phosphate pyrophosphokinase: X966_02745.
D-Ribose 5-phosphate <=> D-Ribulose 5-phosphate (R01056, EC 5.3.1.6). Catalysed by ribose 5-phosphate isomerase A: X966_03340.
D-Fructose 6-phosphate <=> D-Fructose 1,6-bisphosphate. Diphosphate + D-Fructose 6-phosphate <=> Orthophosphate + D-Fructose 1,6-bisphosphate (R00764, EC 2.7.1.90). Catalysed by diphosphate-dependent phosphofructokinase: X966_00100.
L-Arginine <=> L-Citrulline. L-Arginine + H2O <=> L-Citrulline + Ammonia (R00552, EC 3.5.3.6). Catalysed by arginine deiminase: X966_04335.
D-Glucose 1-phosphate <=> alpha-D-Glucose 6-phosphate (R00959, EC 5.4.2.2). Catalysed by phosphoglucomutase: X966_00020.
alpha-D-Glucose 6-phosphate <=> beta-D-Glucose 6-phosphate (R02739, EC 5.3.1.9). Catalysed by glucose-6-phosphate isomerase: pgi (X966_03725).
beta-D-Glucose 6-phosphate <=> D-Glucono-1,5-lactone 6-phosphate. beta-D-Glucose 6-phosphate + NADP+ <=> D-Glucono-1,5-lactone 6-phosphate + NADPH + H+ (R02736, EC 1.1.1.363, 1.1.1.49). Catalysed by glucose-6-phosphate 1-dehydrogenase: X966_03235.
D-Glucono-1,5-lactone 6-phosphate <=> 6-Phospho-D-gluconate. D-Glucono-1,5-lactone 6-phosphate + H2O <=> 6-Phospho-D-gluconate (R02035, EC 3.1.1.31). Catalysed by 6-phosphogluconolactonase: X966_01105.
6-Phospho-D-gluconate <=> D-Ribulose 5-phosphate. 6-Phospho-D-gluconate + NADP+ <=> D-Ribulose 5-phosphate + CO2 + NADPH + H+ (R01528, EC 1.1.1.44). Catalysed by 6-phosphogluconate dehydrogenase: X966_02830.
6-Phospho-D-gluconate <=> D-Ribulose 5-phosphate. 6-Phospho-D-gluconate + NAD+ <=> D-Ribulose 5-phosphate + CO2 + NADH + H+ (R10221, EC 1.1.1.343). Catalysed by 6-phosphogluconate dehydrogenase: X966_02830.
beta-D-Glucose 6-phosphate <=> D-Glucono-1,5-lactone 6-phosphate. beta-D-Glucose 6-phosphate + NAD+ <=> D-Glucono-1,5-lactone 6-phosphate + NADH + H+ (R10907, EC 1.1.1.363). Catalysed by glucose-6-phosphate 1-dehydrogenase: X966_03235.
alpha-D-Glucose 6-phosphate <=> beta-D-Fructose 6-phosphate (R02740, EC 5.3.1.9). Catalysed by glucose-6-phosphate isomerase: pgi.
alpha-D-Glucose 6-phosphate <=> D-Fructose 6-phosphate (R13199, EC 5.3.1.9). Catalysed by glucose-6-phosphate isomerase: pgi.
D-Glucose 1-phosphate <=> D-Glucose 6-phosphate (R08639, EC 5.4.2.2). Catalysed by phosphoglucomutase: X966_00020.
D-Glucose 6-phosphate <=> D-Fructose 6-phosphate (R00771, EC 5.3.1.9). Catalysed by glucose-6-phosphate isomerase: pgi.
Starch <=> D-Glucose 1-phosphate. Starch + Orthophosphate <=> Amylose + D-Glucose 1-phosphate (R02111, EC 2.4.1.1). Catalysed by 4-alpha-glucanotransferase: X966_00800.
AMP <=> ADP. ATP + AMP <=> 2 ADP (R00127, EC 2.7.4.3). Catalysed by adenylate kinase: X966_02060.
Xanthosine 5'-phosphate <=> Xanthine. Xanthosine 5'-phosphate + Diphosphate <=> Xanthine + 5-Phospho-alpha-D-ribose 1-diphosphate (R02142, EC 2.4.2.8). Catalysed by hypoxanthine phosphoribosyltransferase: X966_02095.
(S)-Lactate <=> Pyruvate. (S)-Lactate + NAD+ <=> Pyruvate + NADH + H+ (R00703, EC 1.1.1.27). Catalysed by L-lactate dehydrogenase: ldh (X966_00425).
Apo-[acyl-carrier protein] <=> Acyl-carrier protein. CoA + Apo-[acyl-carrier protein] <=> Adenosine 3',5'-bisphosphate + Acyl-carrier protein (R01625, EC 2.7.8.7). Catalysed by holo-[acyl-carrier protein] synthase: X966_00050.
1-(5'-Phosphoribosyl)-5-amino-4-(N-succinocarboxamide)-imidazole <=> 1-(5'-Phosphoribosyl)-5-amino-4-imidazolecarboxamide. 1-(5'-Phosphoribosyl)-5-amino-4-(N-succinocarboxamide)-imidazole <=> Fumarate + 1-(5'-Phosphoribosyl)-5-amino-4-imidazolecarboxamide (R04559, EC 4.3.2.2). Catalysed by adenylosuccinate lyase: X966_02105.
UDP-glucose <=> D-Glucose 1-phosphate. UTP + D-Glucose 1-phosphate <=> Diphosphate + UDP-glucose (R00289, EC 2.7.7.9). Catalysed by UTP--glucose-1-phosphate uridylyltransferase: X966_00015, X966_01010.

Name of this pathway: Biosynthesis of secondary metabolites - Borrelia parkeri
KEGG pathway bpak01110
Class: Pathway map
